One subsystem of 1953132.0 (lanl/friendlyNets), a genome-scale metabolic model of Armatimonadetes bacterium UBA5352: 4 reactions and 2 genes.
The model file names no subsystems; reactions are grouped by the subsystem or pathway that their identifiers have in BiGG, VMH, KEGG or MetaCyc, so a group may be only a fragment of its pathway.

1. alpha,alpha-Trehalose:orthophosphate beta-D-glucosyltransferase, EC 2.4.1.64
   TRHL + Phosphate ⇌ beta-D-Glucose 1-phosphate + D-Glucose  (cytosol)
   Genes: MCX8053765.1 and MCX8053765.1

2. Maltose:phosphate 1-beta-D-glucosyltransferase, EC 2.4.1.8
   Maltose + Phosphate ⇌ D-Glucose + beta-D-Glucose 1-phosphate  (cytosol)
   Genes: MCX8053765.1

3. cellobiose:phosphate alpha-D-glucosyltransferase, EC 2.4.1.20
   CELB + Phosphate ⇌ Glucose-1-phosphate + D-Glucose  (cytosol)
   Genes: MCX8053711.1

4. Maltodextrin glucosidase (maltotriose), EC 2.4.1.8, 3.2.1.20
   D-Glucose + Maltose → Amylotriose + H2O  (cytosol)

Genes: MCX8053765.1, MCX8053711.1

Subsystem: Starch and sucrose metabolism